A KEGG organism pathway
Organism: Mycolicibacterium rhodesiae (Prokaryotes > Bacteria > Actinomycetota > Mycolicibacterium) (part 9 of 10)
Genes are placed on KEGG's reference pathway by orthology. The organism may not use every step.

Further reactions
  Androsta-1,4-diene-3,17-dione <=> 9alpha-Hydroxyandrosta-1,4-diene-3,17-dione. Androsta-1,4-diene-3,17-dione + 2 Reduced ferredoxin + 2 H+ + Oxygen <=> 9alpha-Hydroxyandrosta-1,4-diene-3,17-dione + 2 Oxidized ferredoxin + H2O (R09860, EC 1.14.15.30). Catalysed by 3-ketosteroid 9alpha-monooxygenase subunit A: MycrhN_2306, MycrhN_3476, MycrhN_4240; 3-ketosteroid 9alpha-monooxygenase subunit B: MycrhN_2242.
  3-Hydroxy-9,10-secoandrosta-1,3,5(10)-triene-9,17-dione <=> 3,4-Dihydroxy-9,10-secoandrosta-1,3,5(10)-triene-9,17-dione. 3-Hydroxy-9,10-secoandrosta-1,3,5(10)-triene-9,17-dione + Reduced FMN + Oxygen <=> 3,4-Dihydroxy-9,10-secoandrosta-1,3,5(10)-triene-9,17-dione + FMN + H2O (R09819, EC 1.14.14.12). Catalysed by 3-hydroxy-9,10-secoandrosta-1,3,5(10)-triene-9,17-dione monooxygenase: MycrhN_0231, MycrhN_2243, MycrhN_4260; 3-hydroxy-9,10-secoandrosta-1,3,5(10)-triene-9,17-dione monooxygenase reductase component: MycrhN_2246.
  3,4-Dihydroxy-9,10-secoandrosta-1,3,5(10)-triene-9,17-dione <=> 3-Hydroxy-5,9,17-trioxo-4,5:9,10-disecoandrosta-1(10),2-dien-4-oate. 3,4-Dihydroxy-9,10-secoandrosta-1,3,5(10)-triene-9,17-dione + Oxygen <=> 3-Hydroxy-5,9,17-trioxo-4,5:9,10-disecoandrosta-1(10),2-dien-4-oate (R04597, EC 1.13.11.25). Catalysed by 3,4-dihydroxy-9,10-secoandrosta-1,3,5(10)-triene-9,17-dione 4,5-dioxygenase: MycrhN_2245, MycrhN_4259.
  3-Hydroxy-5,9,17-trioxo-4,5:9,10-disecoandrosta-1(10),2-dien-4-oate <=> 3-[(3aS,4S,7aS)-7a-Methyl-1,5-dioxo-octahydro-1H-inden-4-yl]propanoate. 3-Hydroxy-5,9,17-trioxo-4,5:9,10-disecoandrosta-1(10),2-dien-4-oate + H2O <=> 3-[(3aS,4S,7aS)-7a-Methyl-1,5-dioxo-octahydro-1H-inden-4-yl]propanoate + (2Z,4Z)-2-Hydroxyhexa-2,4-dienoate (R09883, EC 3.7.1.17). Catalysed by 4,5:9,10-diseco-3-hydroxy-5,9,17-trioxoandrosta-1(10),2-diene-4-oate hydrolase: MycrhN_2244.
  3-[(3aS,4S,7aS)-7a-Methyl-1,5-dioxo-octahydro-1H-inden-4-yl]propanoate <=> 3-[(3aS,4S,7aS)-7a-Methyl-1,5-dioxo-octahydro-1H-inden-4-yl]propanoyl-CoA. ATP + 3-[(3aS,4S,7aS)-7a-Methyl-1,5-dioxo-octahydro-1H-inden-4-yl]propanoate + CoA <=> AMP + Diphosphate + 3-[(3aS,4S,7aS)-7a-Methyl-1,5-dioxo-octahydro-1H-inden-4-yl]propanoyl-CoA (R10769, EC 6.2.1.41). Catalysed by HIP---CoA ligase: MycrhN_2265, MycrhN_4054.
  Thymine <=> Thymidine. Thymidine + Orthophosphate <=> Thymine + 2-Deoxy-D-ribose 1-phosphate (R01570, EC 2.4.2.4). Catalysed by thymidine phosphorylase: MycrhN_0498.
  dTTP <=> dTMP. dTTP + H2O <=> dTMP + Diphosphate (R11323, EC 3.6.1.9, 3.6.1.-). Catalysed by nucleoside triphosphate diphosphatase: MycrhN_3421; nucleoside triphosphate pyrophosphatase: MycrhN_0439.
  Thymidine <=> dTMP. dTMP + H2O <=> Thymidine + Orthophosphate (R01569, EC 3.1.3.5). Catalysed by 5'-nucleotidase: MycrhN_5798.
  7,8-Diaminononanoate <=> 8-Amino-7-(carboxyamino)nonanoate. 7,8-Diaminononanoate + CO2 <=> 8-Amino-7-(carboxyamino)nonanoate (R12933, EC 6.3.3.3). Catalysed by dethiobiotin synthetase: MycrhN_5239.
  Pimeloyl-CoA <=> 6-Carboxyhex-2-enoyl-CoA. Pimeloyl-CoA + NAD+ <=> 6-Carboxyhex-2-enoyl-CoA + NADH + H+ (R05311, EC 1.3.1.62). Catalysed by pimeloyl-CoA dehydrogenase large subunit: MycrhN_4704; pimeloyl-CoA dehydrogenase small subunit: MycrhN_6091.
  3-Hydroxypimeloyl-CoA <=> 3-Oxopimeloyl-CoA. 3-Hydroxypimeloyl-CoA + NAD+ <=> 3-Oxopimeloyl-CoA + NADH + H+ (R05305, EC 1.1.1.35). Catalysed by 3-hydroxyacyl-CoA dehydrogenase / enoyl-CoA hydratase / 3-hydroxybutyryl-CoA epimerase: MycrhN_2617.
  3-Oxopimeloyl-CoA <=> Glutaryl-CoA. 3-Oxopimeloyl-CoA + CoA <=> Glutaryl-CoA + Acetyl-CoA (R05586, EC 2.3.1.16). Catalysed by acetyl-CoA acyltransferase: MycrhN_2269, MycrhN_2285, MycrhN_6068, MycrhN_3371, MycrhN_3492, MycrhN_3593, MycrhN_3966, MycrhN_5420.
  Biotin <=> Biotinyl-5'-AMP. ATP + Biotin <=> Diphosphate + Biotinyl-5'-AMP (R01074, EC 6.3.4.15). Catalysed by BirA family transcriptional regulator, biotin operon repressor / biotin---[acetyl-CoA-carboxylase] ligase: MycrhN_0436.
  Biotinyl-5'-AMP <=> Holo-[carboxylase]. Biotinyl-5'-AMP + Apo-[carboxylase] <=> AMP + Holo-[carboxylase] (R05145, EC 6.3.4.15). Catalysed by BirA family transcriptional regulator, biotin operon repressor / biotin---[acetyl-CoA-carboxylase] ligase: MycrhN_0436.
  1-Hydroxy-2-naphthoate <=> 1-Hydroxy-2-naphthaldehyde. 1-Hydroxy-2-naphthaldehyde + NAD+ + H2O <=> 1-Hydroxy-2-naphthoate + NADH + H+ (R05649, EC 1.2.1.-). Catalysed by aldehyde dehydrogenase: MycrhN_3157.
  1-Hydroxy-2-naphthaldehyde <=> cis-4-(1'-Hydroxynaphth-2'-yl)-2-oxobut-3-enoate. cis-4-(1'-Hydroxynaphth-2'-yl)-2-oxobut-3-enoate + H2O <=> 1-Hydroxy-2-naphthaldehyde + Pyruvate (R05648, EC 4.1.2.-). Catalysed by hydratase-aldolase: MycrhN_3152.
  Urea <=> HCO3-. Urea + 2 H2O <=> HCO3- + 2 Ammonia (R13420, EC 3.5.1.5). Catalysed by urease subunit alpha: MycrhN_4835; urease subunit beta: MycrhN_4834; urease subunit gamma: MycrhN_4833.
  HCO3- <=> CO2. HCO3- + H+ <=> CO2 + H2O (R10092, EC 4.2.1.1). Catalysed by carbonic anhydrase: MycrhN_1479, MycrhN_2217, MycrhN_3776.
  ADP-glucose <=> alpha-Maltose 1-phosphate. ADP-glucose + D-Glucose 1-phosphate <=> ADP + alpha-Maltose 1-phosphate (R11530, EC 2.4.1.342). Catalysed by alpha-maltose-1-phosphate synthase: MycrhN_3682.
  alpha-Maltose 1-phosphate <=> Amylose. alpha-Maltose 1-phosphate + Amylose(n) <=> Orthophosphate + Amylose(n+2) (R09994, EC 2.4.99.16). Catalysed by starch synthase (maltosyl-transferring): MycrhN_3854.
  Starch <=> Dextrin. Starch <=> Dextrin + Maltose (R02112, EC 3.2.1.1, 3.2.1.133). Catalysed by cyclomaltodextrinase / maltogenic alpha-amylase / neopullulanase: MycrhN_4867; maltose alpha-D-glucosyltransferase / alpha-amylase: MycrhN_2438.
  Cyclomaltodextrin <=> Maltodextrin. Cyclomaltodextrin + H2O <=> Maltodextrin (R03122, EC 3.2.1.54). Catalysed by cyclomaltodextrinase / maltogenic alpha-amylase / neopullulanase: MycrhN_4867.
  Maltodextrin <=> Maltose. Maltodextrin + H2O <=> Maltose (R11262, EC 3.2.1.1, 3.2.1.133). Catalysed by cyclomaltodextrinase / maltogenic alpha-amylase / neopullulanase: MycrhN_4867; maltose alpha-D-glucosyltransferase / alpha-amylase: MycrhN_2438.
  Maltose <=> D-Glucose. Maltose + H2O <=> 2 D-Glucose (R00028, EC 3.2.1.20). Catalysed by alpha-glucosidase: MycrhN_4115.
  Maltose <=> alpha,alpha-Trehalose (R01557, EC 5.4.99.16). Catalysed by maltose alpha-D-glucosyltransferase / alpha-amylase: MycrhN_2438.
  Maltose <=> D-Glucose. Amylose + n D-Glucose <=> n Maltose (R05196, EC 2.4.1.25). Catalysed by 4-alpha-glucanotransferase: MycrhN_4785.
  Maltose <=> alpha-Maltose 1-phosphate. ATP + Maltose <=> ADP + alpha-Maltose 1-phosphate (R09945, EC 2.7.1.175). Catalysed by maltokinase: MycrhN_2439.
  4a-Hydroxytetrahydrobiopterin <=> Dihydrobiopterin. 4a-Hydroxytetrahydrobiopterin <=> Dihydrobiopterin + H2O (R04734, EC 4.2.1.96). Catalysed by 4a-hydroxytetrahydrobiopterin dehydratase: MycrhN_3632.
  Tetrahydrobiopterin <=> 7,8-Dihydrobiopterin. Tetrahydrobiopterin + NADP+ <=> 7,8-Dihydrobiopterin + NADPH + H+ (R11765, EC 1.5.1.3). Catalysed by dihydrofolate reductase: MycrhN_5637.
  Naringenin <=> Naringenin 7-O-beta-D-glucoside. Naringenin 7-O-beta-D-glucoside + H2O <=> Naringenin + beta-D-Glucose (R13081, EC 3.2.1.21). Catalysed by beta-glucosidase: MycrhN_2036.
  Tyramine <=> 4-Hydroxyphenylacetaldehyde. Tyramine + H2O + Oxygen <=> 4-Hydroxyphenylacetaldehyde + Ammonia + Hydrogen peroxide (R02382, EC 1.4.3.4). Catalysed by monoamine oxidase: MycrhN_0284, MycrhN_0829, MycrhN_2022.
  Trehalose dimycolate <=> Mycolic acid. Trehalose dimycolate + H2O <=> Mycolic acid + Trehalose monomycolate (R13279). Catalysed by trehalose dimycolate hydrolase: MycrhN_0621.
  (S)-4-Hydroxymandelonitrile <=> Dhurrin. Dhurrin + H2O <=> (S)-4-Hydroxymandelonitrile + beta-D-Glucose (R10035, EC 3.2.1.21). Catalysed by beta-glucosidase: MycrhN_2036.
  Galactosylceramide <=> Sulfatide. Sulfatide + H2O <=> Galactosylceramide + Sulfate (R04856, EC 3.1.6.1). Catalysed by arylsulfatase: MycrhN_3548.
  Reduced FMN <=> FMN. Reduced FMN + NADP+ <=> FMN + NADPH + H+ (R05706, EC 1.5.1.38). Catalysed by FMN reductase: MycrhN_3924.
  Reduced FMN <=> Dimethylbenzimidazole. Reduced FMN + Oxygen <=> Dimethylbenzimidazole + D-Erythrose 4-phosphate + H2O (R09083, EC 1.13.11.79). Catalysed by 5,6-dimethylbenzimidazole synthase: MycrhN_2231.
  Formaldehyde <=> Formate. 2 Formaldehyde + H2O <=> Formate + Methanol (R00614, EC 1.2.98.1). Catalysed by formaldehyde dismutase / methanol dehydrogenase: MycrhN_3030.
  S-(Hydroxymethyl)glutathione <=> S-Formylglutathione. S-(Hydroxymethyl)glutathione + NAD+ <=> S-Formylglutathione + NADH + H+ (R06983, EC 1.1.1.284). Catalysed by S-(hydroxymethyl)glutathione dehydrogenase / alcohol dehydrogenase: MycrhN_2407.
  Methylamine <=> N-Methyl-L-glutamate. Methylamine + L-Glutamate <=> Ammonia + N-Methyl-L-glutamate (R01586, EC 2.1.1.21). Catalysed by methylamine---glutamate N-methyltransferase subunit A: MycrhN_2082; methylamine---glutamate N-methyltransferase subunit B: MycrhN_2081; methylamine---glutamate N-methyltransferase subunit C: MycrhN_2080.
  Methyl acetate <=> Acetate. Methyl acetate + H2O <=> Acetate + Methanol (R10705, EC 3.1.1.114). Catalysed by methyl acetate hydrolase: MycrhN_0841.
  Molybdoenzyme molybdenum cofactor <=> Guanylyl molybdenum cofactor. Molybdoenzyme molybdenum cofactor + GTP <=> Guanylyl molybdenum cofactor + Diphosphate (R11581, EC 2.7.7.77). Catalysed by molybdenum cofactor guanylyltransferase: MycrhN_4199.
  Dopamine <=> 3,4-Dihydroxyphenylacetaldehyde. Dopamine + H2O + Oxygen <=> 3,4-Dihydroxyphenylacetaldehyde + Ammonia + Hydrogen peroxide (R04300, EC 1.4.3.4). Catalysed by monoamine oxidase: MycrhN_0284, MycrhN_0829, MycrhN_2022.
  Dopamine <=> 3-Methoxytyramine. S-Adenosyl-L-methionine + Dopamine <=> S-Adenosyl-L-homocysteine + 3-Methoxytyramine (R04301, EC 2.1.1.6). Catalysed by catechol O-methyltransferase: MycrhN_4693.
  3-Methoxytyramine <=> 3-Methoxy-4-hydroxyphenylacetaldehyde. 3-Methoxytyramine + H2O + Oxygen <=> 3-Methoxy-4-hydroxyphenylacetaldehyde + Hydrogen peroxide + Ammonia (R04890, EC 1.4.3.4). Catalysed by monoamine oxidase: MycrhN_0284, MycrhN_0829, MycrhN_2022.
  Homovanillate <=> 3,4-Dihydroxyphenylacetate. S-Adenosyl-L-methionine + 3,4-Dihydroxyphenylacetate <=> S-Adenosyl-L-homocysteine + Homovanillate (R03304, EC 2.1.1.6). Catalysed by catechol O-methyltransferase: MycrhN_4693.
  5-Oxoproline <=> L-Glutamate. ATP + 5-Oxoproline + 2 H2O <=> ADP + Orthophosphate + L-Glutamate (R00251, EC 3.5.2.9). Catalysed by 5-oxoprolinase (ATP-hydrolysing) subunit A: MycrhN_2230.
  Propanoate <=> Propanoyl-CoA. ATP + Propanoate + CoA <=> AMP + Diphosphate + Propanoyl-CoA (R00925, EC 6.2.1.1, 6.2.1.17). Catalysed by acetyl-CoA synthetase: MycrhN_2146, MycrhN_3074; propionyl-CoA synthetase: MycrhN_3019, MycrhN_3438.
  Propanoate <=> Propanoyl phosphate. ATP + Propanoate <=> ADP + Propanoyl phosphate (R01353, EC 2.7.2.1). Catalysed by acetate kinase: MycrhN_1269.
  D-Tagatose 6-phosphate <=> D-Tagatose 1,6-bisphosphate. D-Tagatose 6-phosphate + ATP <=> D-Tagatose 1,6-bisphosphate + ADP (R03236, EC 2.7.1.11). Catalysed by 6-phosphofructokinase 2: MycrhN_0035; ATP-dependent phosphofructokinase / diphosphate-dependent phosphofructokinase: MycrhN_5934.
  D-Tagatose 6-phosphate <=> D-Tagatose 1,6-bisphosphate. CTP + D-Tagatose 6-phosphate <=> CDP + D-Tagatose 1,6-bisphosphate (R03237, EC 2.7.1.11). Catalysed by 6-phosphofructokinase 2: MycrhN_0035.
  D-Tagatose 6-phosphate <=> D-Tagatose 1,6-bisphosphate. UTP + D-Tagatose 6-phosphate <=> UDP + D-Tagatose 1,6-bisphosphate (R03238, EC 2.7.1.11). Catalysed by 6-phosphofructokinase 2: MycrhN_0035.
  D-Tagatose 6-phosphate <=> D-Tagatose 1,6-bisphosphate. ITP + D-Tagatose 6-phosphate <=> IDP + D-Tagatose 1,6-bisphosphate (R03239, EC 2.7.1.11). Catalysed by 6-phosphofructokinase 2: MycrhN_0035.
  myo-Inositol 4-phosphate <=> myo-Inositol. myo-Inositol 4-phosphate + H2O <=> myo-Inositol + Orthophosphate (R01186, EC 3.1.3.25). Catalysed by myo-inositol-1(or 4)-monophosphatase: MycrhN_5217, MycrhN_5562.
  4-Aminobutyraldehyde <=> 4-Aminobutanoate. 4-Aminobutyraldehyde + NADP+ + H2O <=> 4-Aminobutanoate + NADPH + H+ (R01986, EC 1.2.1.3). Catalysed by aldehyde dehydrogenase (NAD+): MycrhN_0082, MycrhN_1143, MycrhN_1503, MycrhN_1617, MycrhN_2414, MycrhN_2723, MycrhN_3138, MycrhN_4029, MycrhN_4762, MycrhN_5764, MycrhN_5826, MycrhN_6162, MycrhN_6218, MycrhN_6261.
  4-Aminobutyraldehyde <=> 4-Aminobutanoate. 4-Aminobutyraldehyde + NAD+ + H2O <=> 4-Aminobutanoate + NADH + H+ (R02549, EC 1.2.1.3). Catalysed by aldehyde dehydrogenase (NAD+): MycrhN_0082, MycrhN_1143, MycrhN_1503, MycrhN_1617, MycrhN_2414, MycrhN_2723, MycrhN_3138, MycrhN_4029, MycrhN_4762, MycrhN_5764, MycrhN_5826, MycrhN_6162, MycrhN_6218, MycrhN_6261.
  Spermidine <=> Putrescine. Spermidine + Oxygen + H2O <=> Putrescine + 3-Aminopropanal + Hydrogen peroxide (R09077, EC 1.5.3.17). Catalysed by polyamine oxidase: MycrhN_3787.
  L-Noradrenaline <=> 3,4-Dihydroxymandelaldehyde. L-Noradrenaline + H2O + Oxygen <=> 3,4-Dihydroxymandelaldehyde + Ammonia + Hydrogen peroxide (R02532, EC 1.4.3.4). Catalysed by monoamine oxidase: MycrhN_0284, MycrhN_0829, MycrhN_2022.
  3,4-Dihydroxymandelaldehyde <=> L-Adrenaline. L-Adrenaline + H2O + Oxygen <=> 3,4-Dihydroxymandelaldehyde + Methylamine + Hydrogen peroxide (R02919, EC 1.4.3.4). Catalysed by monoamine oxidase: MycrhN_0284, MycrhN_0829, MycrhN_2022.
  L-Adrenaline <=> L-Metanephrine. S-Adenosyl-L-methionine + L-Adrenaline <=> S-Adenosyl-L-homocysteine + L-Metanephrine (R02920, EC 2.1.1.6). Catalysed by catechol O-methyltransferase: MycrhN_4693.
  L-Metanephrine <=> 3-Methoxy-4-hydroxyphenylglycolaldehyde. L-Metanephrine + H2O + Oxygen <=> 3-Methoxy-4-hydroxyphenylglycolaldehyde + Hydrogen peroxide + Methylamine (R04894, EC 1.4.3.4). Catalysed by monoamine oxidase: MycrhN_0284, MycrhN_0829, MycrhN_2022.
  3,4-Dihydroxymandelaldehyde <=> 3,4-Dihydroxyphenylethyleneglycol. 3,4-Dihydroxyphenylethyleneglycol + NAD+ <=> 3,4-Dihydroxymandelaldehyde + NADH + H+ (R04880, EC 1.1.1.1). Catalysed by alcohol dehydrogenase: MycrhN_5192; S-(hydroxymethyl)glutathione dehydrogenase / alcohol dehydrogenase: MycrhN_2407; alcohol dehydrogenase, propanol-preferring: MycrhN_4847.
  3,4-Dihydroxyphenylethyleneglycol <=> 3-Methoxy-4-hydroxyphenylethyleneglycol. S-Adenosyl-L-methionine + 3,4-Dihydroxyphenylethyleneglycol <=> S-Adenosyl-L-homocysteine + 3-Methoxy-4-hydroxyphenylethyleneglycol (R04881, EC 2.1.1.6). Catalysed by catechol O-methyltransferase: MycrhN_4693.
  3,4-Dihydroxymandelate <=> 3-Methoxy-4-hydroxymandelate. S-Adenosyl-L-methionine + 3,4-Dihydroxymandelate <=> S-Adenosyl-L-homocysteine + 3-Methoxy-4-hydroxymandelate (R04887, EC 2.1.1.6). Catalysed by catechol O-methyltransferase: MycrhN_4693.
  L-Noradrenaline <=> L-Normetanephrine. S-Adenosyl-L-methionine + L-Noradrenaline <=> S-Adenosyl-L-homocysteine + L-Normetanephrine (R02534, EC 2.1.1.6). Catalysed by catechol O-methyltransferase: MycrhN_4693.
  L-Normetanephrine <=> 3-Methoxy-4-hydroxyphenylglycolaldehyde. L-Normetanephrine + H2O + Oxygen <=> 3-Methoxy-4-hydroxyphenylglycolaldehyde + Ammonia + Hydrogen peroxide (R04893, EC 1.4.3.4). Catalysed by monoamine oxidase: MycrhN_0284, MycrhN_0829, MycrhN_2022.
  L-Glutamate 5-semialdehyde <=> L-Glutamate. L-Glutamate 5-semialdehyde + NAD+ + H2O <=> L-Glutamate + NADH + H+ (R00245, EC 1.2.1.88). Catalysed by 1-pyrroline-5-carboxylate dehydrogenase: MycrhN_3662.
  3'-Phosphoadenylyl sulfate <=> Adenylyl sulfate. 3'-Phosphoadenylyl sulfate + H2O <=> Adenylyl sulfate + Orthophosphate (R00508, EC 3.1.3.7). Catalysed by 3'(2'), 5'-bisphosphate nucleotidase: MycrhN_3779, MycrhN_5130; bifunctional oligoribonuclease and PAP phosphatase NrnA: MycrhN_5671.
  Parapyruvate <=> Pyruvate. Parapyruvate <=> 2 Pyruvate (R00008, EC 4.1.3.17). Catalysed by 4-hydroxy-4-methyl-2-oxoglutarate aldolase: MycrhN_3135.
  UDP-L-arabinose <=> UDP-L-arabinofuranose (R09009, EC 5.4.99.9). Catalysed by UDP-galactopyranose mutase: MycrhN_1934.
  sn-Glycerol 3-phosphate <=> Glycerol. sn-Glycerol 3-phosphate + H2O <=> Glycerol + Orthophosphate (R00841, EC 3.1.3.21). Catalysed by glycerol-1-phosphatase: MycrhN_4681.
  sn-Glycerol 3-phosphate <=> Glycerone phosphate. sn-Glycerol 3-phosphate + NAD+ <=> Glycerone phosphate + NADH + H+ (R00842, EC 1.1.1.94). Catalysed by glycerol-3-phosphate dehydrogenase (NAD(P)+): MycrhN_1005, MycrhN_5890.
  sn-Glycerol 3-phosphate <=> Glycerone phosphate. sn-Glycerol 3-phosphate + NADP+ <=> Glycerone phosphate + NADPH + H+ (R00844, EC 1.1.1.94). Catalysed by glycerol-3-phosphate dehydrogenase (NAD(P)+): MycrhN_1005, MycrhN_5890.
  sn-Glycerol 3-phosphate <=> Glycerol. ATP + Glycerol <=> ADP + sn-Glycerol 3-phosphate (R00847, EC 2.7.1.30). Catalysed by glycerol kinase: MycrhN_2039, MycrhN_2107.
  sn-Glycerol 3-phosphate <=> Glycerone phosphate. sn-Glycerol 3-phosphate + FAD <=> Glycerone phosphate + FADH2 (R00848, EC 1.1.5.3). Catalysed by glycerol-3-phosphate dehydrogenase: MycrhN_0476, MycrhN_2038, MycrhN_4432.
  Acylglycerone phosphate <=> O-Alkylglycerone phosphate. Acylglycerone phosphate + Long-chain alcohol <=> O-Alkylglycerone phosphate + Long-chain acid anion (R04311, EC 2.5.1.26). Catalysed by alkyldihydroxyacetonephosphate synthase: MycrhN_4430.
  1,2-Diacyl-sn-glycerol <=> Phosphatidate. ATP + 1,2-Diacyl-sn-glycerol <=> ADP + Phosphatidate (R02240, EC 2.7.1.107). Catalysed by diacylglycerol kinase (ATP): MycrhN_4429.
  N-Acetyl-D-glucosamine 6-phosphate <=> D-Glucosamine 6-phosphate. N-Acetyl-D-glucosamine 6-phosphate + H2O <=> D-Glucosamine 6-phosphate + Acetate (R02059, EC 3.5.1.25). Catalysed by N-acetylglucosamine-6-phosphate deacetylase: MycrhN_6163.
  Ethylene <=> Ethylene oxide. Ethylene + Oxygen + NADH + H+ <=> Ethylene oxide + NAD+ + H2O (R05444, EC 1.14.13.69). Catalysed by alkene monooxygenase alpha subunit: MycrhN_2953; alkene monooxygenase beta subunit: MycrhN_2951; alkene monooxygenase coupling protein: MycrhN_2952; alkene monooxygenase reductase: MycrhN_2954.
  CDP-diacylglycerol <=> Phosphatidylglycerophosphate. CDP-diacylglycerol + sn-Glycerol 3-phosphate <=> CMP + Phosphatidylglycerophosphate (R01801, EC 2.7.8.5). Catalysed by CDP-diacylglycerol---glycerol-3-phosphate 3-phosphatidyltransferase: MycrhN_5626.
  CDP-diacylglycerol + Phosphatidylglycerol <=> Cardiolipin. Phosphatidylglycerol + CDP-diacylglycerol <=> Cardiolipin + CMP (R02030, EC 2.7.8.41). Catalysed by cardiolipin synthase (CMP-forming): MycrhN_4810.
  D-Glucose 6-phosphate <=> D-Glucose. ATP + D-Glucose <=> ADP + D-Glucose 6-phosphate (R00299, EC 2.7.1.2). Catalysed by glucokinase: MycrhN_0750.
  D-Glucose 6-phosphate <=> D-Fructose 6-phosphate (R00771, EC 5.3.1.9). Catalysed by glucose-6-phosphate isomerase: MycrhN_3308.
  D-Glucose 6-phosphate <=> 1D-myo-Inositol 3-phosphate (R07324, EC 5.5.1.4). Catalysed by myo-inositol-1-phosphate synthase: MycrhN_1783.
  Glutathione <=> Cys-Gly. Glutathione + H2O <=> Cys-Gly + L-Glutamate (R00494, EC 3.4.19.13). Catalysed by gamma-glutamyltranspeptidase / glutathione hydrolase: MycrhN_5342.
  Cys-Gly <=> Glycine + L-Cysteine. Cys-Gly + H2O <=> L-Cysteine + Glycine (R00899, EC 3.4.11.1, 3.4.11.2). Catalysed by leucyl aminopeptidase: MycrhN_4495; aminopeptidase N: MycrhN_4121.
  Glutathione <=> (5-L-Glutamyl)-L-amino acid. Glutathione + L-Amino acid <=> Cys-Gly + (5-L-Glutamyl)-L-amino acid (R01262, EC 2.3.2.2). Catalysed by gamma-glutamyltranspeptidase / glutathione hydrolase: MycrhN_5342.
  R-S-Glutathione <=> R-S-Cysteinylglycine. R-S-Glutathione + H2O <=> R-S-Cysteinylglycine + L-Glutamate (R03916, EC 2.3.2.2). Catalysed by gamma-glutamyltranspeptidase / glutathione hydrolase: MycrhN_5342.
  R-S-Cysteinylglycine <=> S-Substituted L-cysteine. R-S-Cysteinylglycine + H2O <=> S-Substituted L-cysteine + Glycine (R04951, EC 3.4.11.1, 3.4.11.2). Catalysed by leucyl aminopeptidase: MycrhN_4495; aminopeptidase N: MycrhN_4121.
  Glutathione disulfide <=> Glutathione. Hydrogen peroxide + 2 Glutathione <=> Glutathione disulfide + 2 H2O (R00274, EC 1.11.1.9). Catalysed by glutathione peroxidase: MycrhN_2499.
  L-Fuculose 1-phosphate <=> Glycerone phosphate. L-Fuculose 1-phosphate <=> Glycerone phosphate + (S)-Lactaldehyde (R02262, EC 4.1.2.17). Catalysed by L-fuculose-phosphate aldolase: MycrhN_0663.
  Nitroalkane <=> Nitrite. Ethylnitronate + Oxygen + Reduced FMN <=> Acetaldehyde + Nitrite + FMN + H2O (R00025, EC 1.13.12.16). Catalysed by nitronate monooxygenase: MycrhN_0466, MycrhN_3786.
  Peptide <=> L-Proline. Peptide + H2O <=> L-Proline + Peptide (R00135, EC 3.4.11.5). Catalysed by proline iminopeptidase: MycrhN_3763.
  (R)-Malate <=> Pyruvate. (R)-Malate + NAD+ <=> Pyruvate + CO2 + NADH + H+ (R00215, EC 1.1.1.83). Catalysed by tartrate dehydrogenase/decarboxylase / D-malate dehydrogenase: MycrhN_0818.
  4-Carboxy-4-hydroxy-2-oxoadipate <=> Oxaloacetate. 4-Carboxy-4-hydroxy-2-oxoadipate <=> Oxaloacetate + Pyruvate (R00350, EC 4.1.3.17). Catalysed by 4-hydroxy-4-methyl-2-oxoglutarate aldolase: MycrhN_3135.
  L-Asparagine <=> L-Aspartate. L-Asparagine + H2O <=> L-Aspartate + Ammonia (R00485, EC 3.5.1.1). Catalysed by L-asparaginase: MycrhN_5261.
  Nitrile <=> Ammonia. Nitrile + 2 H2O <=> Carboxylate + Ammonia (R00540, EC 3.5.5.1). Catalysed by nitrilase: MycrhN_6282.
  L-Asparagine <=> L-Aspartate. ATP + L-Aspartate + L-Glutamine + H2O <=> AMP + Diphosphate + L-Asparagine + L-Glutamate (R00578, EC 6.3.5.4). Catalysed by asparagine synthase (glutamine-hydrolysing): MycrhN_0834, MycrhN_4510, MycrhN_5702.
  ITP <=> IMP. ITP + H2O <=> IMP + Diphosphate (R00720, EC 3.6.1.66). Catalysed by XTP/dITP diphosphohydrolase: MycrhN_3872; nucleoside triphosphate diphosphatase: MycrhN_3421.
  ITP <=> IDP. ATP + IDP <=> ADP + ITP (R00722, EC 2.7.4.6). Catalysed by nucleoside-diphosphate kinase: MycrhN_4211.
  Ethanol <=> Acetaldehyde. Ethanol + NADP+ <=> Acetaldehyde + NADPH + H+ (R00746, EC 1.1.1.2). Catalysed by alcohol dehydrogenase (NADP+): MycrhN_5977.
  Ethanol <=> Acetaldehyde. Ethanol + NAD+ <=> Acetaldehyde + NADH + H+ (R00754, EC 1.1.1.1). Catalysed by alcohol dehydrogenase: MycrhN_5192; S-(hydroxymethyl)glutathione dehydrogenase / alcohol dehydrogenase: MycrhN_2407; alcohol dehydrogenase, propanol-preferring: MycrhN_4847.
  Mannitol <=> D-Fructose. Mannitol + NAD+ <=> D-Fructose + NADH + H+ (R00868, EC 1.1.1.67). Catalysed by mannitol 2-dehydrogenase: MycrhN_3278.
  D-Sorbitol <=> D-Fructose. D-Sorbitol + NAD+ <=> D-Fructose + NADH + H+ (R00875, EC 1.1.1.14). Catalysed by L-iditol 2-dehydrogenase: MycrhN_3279.
  Dolichyl phosphate D-mannose <=> GDP-mannose + Dolichyl phosphate. GDP-mannose + Dolichyl phosphate <=> GDP + Dolichyl phosphate D-mannose (R01009, EC 2.4.1.83). Catalysed by dolichol-phosphate mannosyltransferase: MycrhN_5065.
  D-Ribose <=> D-Ribose 5-phosphate. ATP + D-Ribose <=> ADP + D-Ribose 5-phosphate (R01051, EC 2.7.1.15). Catalysed by ribokinase: MycrhN_4226.
  Butanal <=> Butanoyl-CoA. Butanal + CoA + NAD+ <=> Butanoyl-CoA + NADH + H+ (R01172, EC 1.2.1.10). Catalysed by acetaldehyde dehydrogenase: MycrhN_2295.
  O-Acetyl-L-homoserine <=> L-Homocysteine. O-Acetyl-L-homoserine + Hydrogen sulfide <=> L-Homocysteine + Acetate (R01287, EC 2.5.1.49). Catalysed by O-acetylhomoserine (thiol)-lyase: MycrhN_0519.
  Cob(I)alamin <=> Cobamide coenzyme. ATP + Cob(I)alamin <=> Triphosphate + Cobamide coenzyme (R01492, EC 2.5.1.17). Catalysed by cob(I)alamin adenosyltransferase: MycrhN_3837; cob(I)alamin adenosyltransferase: MycrhN_5684.
  Deoxycytidine <=> dCMP. dCMP + H2O <=> Deoxycytidine + Orthophosphate (R01664, EC 3.1.3.5). Catalysed by 5'-nucleotidase: MycrhN_5798.
  Pyridoxal <=> Pyridoxine. Pyridoxine + NADP+ <=> Pyridoxal + NADPH + H+ (R01708, EC 1.1.1.65). Catalysed by pyridoxine 4-dehydrogenase: MycrhN_2108, MycrhN_5497.
  Pyridoxal <=> Pyridoxamine. Pyridoxamine + H2O + Oxygen <=> Pyridoxal + Ammonia + Hydrogen peroxide (R01710, EC 1.4.3.5). Catalysed by pyridoxamine 5'-phosphate oxidase: MycrhN_2655.
  Pyridoxal <=> Pyridoxine. Pyridoxine + Oxygen <=> Pyridoxal + Hydrogen peroxide (R01711, EC 1.4.3.5). Catalysed by pyridoxamine 5'-phosphate oxidase: MycrhN_2655.
  (R)-S-Lactoylglutathione <=> (R)-Lactate. (R)-S-Lactoylglutathione + H2O <=> Glutathione + (R)-Lactate (R01736, EC 3.1.2.6). Catalysed by hydroxyacylglutathione hydrolase: MycrhN_4148, MycrhN_4154, MycrhN_4283, MycrhN_4972, MycrhN_5458.
  O-Acetyl-L-homoserine <=> L-Homoserine. Acetyl-CoA + L-Homoserine <=> CoA + O-Acetyl-L-homoserine (R01776, EC 2.3.1.31). Catalysed by homoserine O-acetyltransferase/O-succinyltransferase: MycrhN_0520.
  O-Acetyl-L-homoserine <=> L-Homocysteine. O-Acetyl-L-homoserine + Thiosulfate + Thioredoxin + H+ <=> L-Homocysteine + Sulfite + Thioredoxin disulfide + Acetate (R02026). Catalysed by cystathionine gamma-synthase: MycrhN_3518; O-acetylhomoserine (thiol)-lyase: MycrhN_0519.
  Imidazole-4-acetaldehyde <=> Imidazole-4-acetate. Imidazole-4-acetaldehyde + NAD+ + H2O <=> Imidazole-4-acetate + NADH + H+ (R04065, EC 1.2.1.3). Catalysed by aldehyde dehydrogenase (NAD+): MycrhN_0082, MycrhN_1143, MycrhN_1503, MycrhN_1617, MycrhN_2414, MycrhN_2723, MycrhN_3138, MycrhN_4029, MycrhN_4762, MycrhN_5764, MycrhN_5826, MycrhN_6162, MycrhN_6218, MycrhN_6261.
  N-Methylhistamine <=> Methylimidazole acetaldehyde. N-Methylhistamine + H2O + Oxygen <=> Methylimidazole acetaldehyde + Ammonia + Hydrogen peroxide (R04674, EC 1.4.3.4). Catalysed by monoamine oxidase: MycrhN_0284, MycrhN_0829, MycrhN_2022.
  Nicotinamide-beta-riboside <=> Nicotinamide. Nicotinamide-beta-riboside + Orthophosphate <=> Nicotinamide + alpha-D-Ribose 1-phosphate (R02294, EC 2.4.2.1). Catalysed by purine-nucleoside phosphorylase: MycrhN_0484.
  Nicotinamide-beta-riboside <=> Nicotinamide D-ribonucleotide. Nicotinamide D-ribonucleotide + H2O <=> Nicotinamide-beta-riboside + Orthophosphate (R02323, EC 3.1.3.5). Catalysed by 5'-nucleotidase: MycrhN_5798.
  Nicotinamide D-ribonucleotide <=> NAD+. NAD+ + H2O <=> AMP + Nicotinamide D-ribonucleotide (R00103, EC 3.6.1.22, 3.6.1.9). Catalysed by NAD+ diphosphatase: MycrhN_0340; nucleoside triphosphate diphosphatase: MycrhN_3421.
  Nicotinamide D-ribonucleotide <=> NAD+. ATP + Nicotinamide D-ribonucleotide <=> Diphosphate + NAD+ (R00137, EC 2.7.7.18). Catalysed by nicotinate-nucleotide adenylyltransferase: MycrhN_4230.
  Deoxycytidine <=> Deoxyuridine. Deoxycytidine + H2O <=> Deoxyuridine + Ammonia (R02485, EC 3.5.4.5). Catalysed by cytidine deaminase: MycrhN_0499.
  Deoxyuridine <=> dUMP. dUMP + H2O <=> Deoxyuridine + Orthophosphate (R02102, EC 3.1.3.5). Catalysed by 5'-nucleotidase: MycrhN_5798.
  Deoxyuridine <=> Uracil. Deoxyuridine + Orthophosphate <=> Uracil + 2-Deoxy-D-ribose 1-phosphate (R02484, EC 2.4.2.4, 2.4.2.1). Catalysed by thymidine phosphorylase: MycrhN_0498; purine-nucleoside phosphorylase: MycrhN_0484.
  beta-D-Fructose 6-phosphate <=> alpha-D-Glucose 6-phosphate. alpha-D-Glucose 6-phosphate <=> beta-D-Fructose 6-phosphate (R02740, EC 5.3.1.9). Catalysed by glucose-6-phosphate isomerase: MycrhN_3308.

The pathway described above: Metabolic pathways - Mycolicibacterium rhodesiae
KEGG pathway mrh01100
